# Porphyrin metabolism - Campylobacter jejuni 32488
KEGG pathway cjz00860
Organism: Campylobacter jejuni 32488 (Prokaryotes > Bacteria > Campylobacterota > Campylobacter)
Projected from a reference pathway through KEGG orthologs, so not all of it need apply to this organism.
Class: Metabolism > Metabolism of cofactors and vitamins

Porphyrins are a group of chemical compounds with the backbone ring structure consisting of four linked pyrrole units. Metal complexes of porphyrins, as well as those of corrinoids with the one-carbon shorter ring structure, play important biological roles. They include iron-containing heme, magnesium-containing chlorophyll, nickel-containing coenzyme F430 and cobalt-containing cobamide (such as vitamin B12 coenzyme) as shown in this map.

Heme biosynthesis, plants and bacteria, glutamate => heme (module M00121, complete in this genome):
1. L-Glutamate => L-Glutamyl-tRNA(Glu). tRNA(Glu) + L-Glutamate + ATP <=> L-Glutamyl-tRNA(Glu) + Diphosphate + AMP (R05578, EC 6.1.1.17). Catalysed by glutamyl-tRNA synthetase: M635_02135, M635_08510.
2. L-Glutamyl-tRNA(Glu) => (S)-4-Amino-5-oxopentanoate. L-Glutamyl-tRNA(Glu) + NADPH + H+ <=> (S)-4-Amino-5-oxopentanoate + tRNA(Glu) + NADP+ (R04109, EC 1.2.1.70). Catalysed by glutamyl-tRNA reductase: M635_07055.
3. (S)-4-Amino-5-oxopentanoate => 5-Aminolevulinate. 5-Aminolevulinate <=> (S)-4-Amino-5-oxopentanoate (R02272, EC 5.4.3.8). Catalysed by glutamate-1-semialdehyde 2,1-aminomutase: M635_08550.
4. 5-Aminolevulinate => Porphobilinogen. 2 5-Aminolevulinate <=> Porphobilinogen + 2 H2O (R00036, EC 4.2.1.24). Catalysed by porphobilinogen synthase: M635_00440.
5. Porphobilinogen => Hydroxymethylbilane. 4 Porphobilinogen + H2O <=> Hydroxymethylbilane + 4 Ammonia (R00084, EC 2.5.1.61). Catalysed by hydroxymethylbilane synthase: M635_07070.
6. Hydroxymethylbilane => Uroporphyrinogen III. Hydroxymethylbilane <=> Uroporphyrinogen III + H2O (R03165, EC 4.2.1.75). Catalysed by uroporphyrinogen-III synthase: M635_01105.
7. Uroporphyrinogen III => Coproporphyrinogen III. Uroporphyrinogen III <=> Coproporphyrinogen III + 4 CO2 (R03197, EC 4.1.1.37). Catalysed by uroporphyrinogen decarboxylase: M635_01910.
8. Coproporphyrinogen III => Protoporphyrinogen IX. Coproporphyrinogen III + 2 S-Adenosyl-L-methionine <=> Protoporphyrinogen IX + 2 CO2 + 2 L-Methionine + 2 5'-Deoxyadenosine (R06895, EC 1.3.98.3). Catalysed by oxygen-independent coproporphyrinogen III oxidase: M635_00425.
9. Protoporphyrinogen IX => Protoporphyrin. Protoporphyrinogen IX + 3 Acceptor <=> Protoporphyrin + 3 Reduced acceptor (R12605, EC 1.3.99.-). Catalysed by protoporphyrinogen IX oxidase: M635_06115.
10. Protoporphyrin => Heme. Protoporphyrin + Fe2+ <=> Heme + 2 H+ (R00310, EC 4.98.1.1). Catalysed by protoporphyrin/coproporphyrin ferrochelatase: M635_06880.

Further reactions:
  Coproporphyrin III => Fe-coproporphyrin III. Fe-coproporphyrin III + 2 H+ <=> Coproporphyrin III + Fe2+ (R11329, EC 4.99.1.9). Catalysed by protoporphyrin/coproporphyrin ferrochelatase: M635_06880.
  Uroporphyrinogen I => Coproporphyrinogen I. Uroporphyrinogen I <=> Coproporphyrinogen I + 4 CO2 (R04972, EC 4.1.1.37). Catalysed by uroporphyrinogen decarboxylase: M635_01910.
  Heme => Biliverdin-IX-delta + Fe2+. Heme + 3 Reduced acceptor + 3 Oxygen <=> Biliverdin-IX-delta + CO + Fe2+ + 3 Acceptor + 3 H2O (R11816, EC 1.14.99.58). Catalysed by heme oxygenase (biliverdin-IX-beta and delta-forming): M635_03735.
  Heme => Biliverdin-IX-beta + Fe2+. Heme + 3 Reduced acceptor + 3 Oxygen <=> Biliverdin-IX-beta + CO + Fe2+ + 3 Acceptor + 3 H2O (R11817, EC 1.14.99.58). Catalysed by heme oxygenase (biliverdin-IX-beta and delta-forming): M635_03735.

Modules complete in this genome:
  Heme biosynthesis, plants and bacteria, glutamate => heme (M00121)
